One subsystem of AGORA2 Staphylococcus aureus M1193, a genome-scale metabolic model of Staphylococcus aureus M1193, version 2.01: 5 reactions and 4 genes.

- ATP + H+ + Propionate -> Propinol adenylate + Diphosphate in the cytosol. Propanoate:CoA ligase (AMP-forming) irreversible, encoded by I893_RS16510.
- Propinol adenylate + CoA <-> AMP + H+ + Propanoyl-CoA in the cytosol. Propinol Adenylate:Coa Ligase (AMP-Forming) Ec:6.2.1.17 Ec:6.2.1.1, encoded by I893_RS16510.
- ATP + D-glycerate -> 3-Phospho-D-glycerate + ADP + H+ in the cytosol. ATP:(R)-Glycerate 3-Phosphotransferase Ec:2.7.1.31, encoded by I893_RS11745 or I893_RS06825.
- Isocitrate + NADP+ <-> oxalatosuccinate(3-) + H+ + NADPH in the cytosol. Isocitrate:NADP+ Oxidoreductase (Decarboxylating) Ec:1.1.1.42, encoded by I893_RS16320.
- oxalatosuccinate(3-) + H+ -> 2-Oxoglutarate + CO2 in the cytosol. Oxalosuccinate:NADP+ Oxidoreductase (Decarboxylating) Ec:1.1.1.42, encoded by I893_RS16320.

Genes: I893_RS16320, I893_RS16510, I893_RS11745, I893_RS06825

Subsystem: Unassigned